Arginine and proline metabolism in an organism or community that the file does not name
Subsystem of IFFL_catalytic_stage2 (tkn-tub/bioelectrodynamics), a genome-scale metabolic model of an organism or community that the file does not name. It holds 13 reactions.
The model file names no subsystems; reactions are grouped by the subsystem or pathway that their identifiers have in BiGG, VMH, KEGG or MetaCyc, so a group may be only a fragment of its pathway.

1. Argininosuccinate Lyase, EC 4.3.2.1
   L-Arginosuccinic Acid <-> L-Arginine + Fumarate  (cytosol)

2. Adenosylmethionine Decarboxylase, EC 4.1.1.50
   S-Adenosyl-L-Methionine + H+ -> S-Adenosylmethioninamine + CO2  (cytosol)

3. Spermidine Synthase, EC 2.5.1.16
   S-Adenosylmethioninamine + Putrescine -> 5-Methylthioadenosine + H+ + Spermidine  (cytosol)

4. 5'-Methylthioadenosine Phosphorylase, EC 2.4.2.28
   5-Methylthioadenosine + Orthophosphate -> 5-Methylthio-5-Deoxy-D-Ribose 1-Phosphate + Adenine  (cytosol)

5. 5-Methylthioribose-1-Phosphate Isomerase, EC 5.3.1.23
   5-Methylthio-5-Deoxy-D-Ribose 1-Phosphate <-> 5-Methylthio-5-Deoxy-D-Ribulose 1-Phosphate  (cytosol)

6. 5-Methylthio-5-Deoxy-D-Ribulose 1-Phosphate Dehydratase, EC 1.4.3.6
   5-Methylthio-5-Deoxy-D-Ribulose 1-Phosphate -> 2,3-Diketo-5-Methylthio-1-Phosphopentane + H2O  (cytosol)

7. 2, 3-Diketo-5-Methylthio-1-Phosphopentane Degradation Reaction
   2,3-Diketo-5-Methylthio-1-Phosphopentane + H2O + Oxygen -> 2-Keto-4-Methylthiobutyrate + Formate + 2 H+ + Orthophosphate  (cytosol)

8. L-Ornithine Carboxy-Lyase (Putrescine-Forming), EC 4.1.1.17
   H+ + Ornithine -> CO2 + Putrescine  (cytosol)

9. HMR 4782, EC 1.5.99.-
   Trans-4-Hydroxy-L-Proline + H+ + Oxygen -> L-1-Pyrroline-3-Hydroxy-5-Carboxylate + 2 H2O  (cytosol)

10. Aminobutyraldehyde Dehydrogenase, EC 1.2.1.19
   4-Aminobutanal + H2O + NAD+ -> 4-Aminobutanoate + 2 H+ + NADH  (cytosol)

11. Carbamoyl-Phosphate Synthase (Glutamine-Hydrolysing), EC 6.3.5.5
   2 ATP + L-Glutamine + H2O + Bicarbonate -> 2 ADP + Carbamoyl Phosphate + L-Glutamate + 2 H+ + Orthophosphate  (cytosol)

12. L-Glutamate 5-Semialdehyde Dehydratase (Spontaneous), EC 2.4.1.38
   L-Glutamate 5-Semialdehyde -> 1-Pyrroline-5-Carboxylate + H2O + H+  (cytosol)

13. Pyrroline-5-Carboxylate Reductase, EC 1.5.1.2
   1-Pyrroline-5-Carboxylate + 2 H+ + NADPH -> NADP+ + L-Proline  (cytosol)